Pathway: Two-component system - Xenorhabdus bovienii SS-2004
KEGG pathway xbo02020
Organism: Xenorhabdus bovienii SS-2004 (Prokaryotes > Bacteria > Enterobacteria > Xenorhabdus)
Genes are placed on KEGG's reference pathway by orthology. The organism may not use every step.
Class: Environmental Information Processing > Signal transduction

Interactions and regulation (reference wiring, genes placed by orthology):
Key: -> activation, -| inhibition, => induced expression, =| repressed expression, --- binding, -+- dissociation, ..> indirect effect, -/- lost interaction, ... state change.
Orthophosphate is linked to phoR (relation type not given)
phoR -> phoB (phosphorylation)
Nitrate/Nitrite is linked to XBJ1_2123 [narX] (relation type not given)
Magnesium cation is linked to phoQ (relation type not given)
phoQ -> phoP (phosphorylation)
phoP => pagC
Polymyxin B is linked to phoQ (relation type not given)
Potassium cation is linked to XBJ1_0187 [envZ] (relation type not given)
XBJ1_0187 [envZ] -> ompR (phosphorylation)
ompR => ompN
D-Glucose 6-phosphate is linked to uhpC (relation type not given)
uhpC -> uhpB
uhpB -> uhpA (phosphorylation)
uhpA => uhpT
cpxA -> cpxR (phosphorylation)
D-Glucose is linked to the complex of rcsC + rcsF (relation type not given)
the complex of rcsC + rcsF -> rcsD (phosphorylation)
rcsD -> rcsB (phosphorylation)
csrA => XBJ1_3656 [barA]
XBJ1_3656 [barA] -> uvrY (phosphorylation)
baeS -> baeR (phosphorylation)
baeR =| mdtA; mdtB; mdtC
Potassium cation -> kdpD
kdpD -> kdpE (phosphorylation)
kdpE => kdpA; kdpB; kdpC
Ubiquinone/Menaquinone/2-Demethylmenaquinone -| arcB
arcB -> arcA (phosphorylation)
XBJ1_2972 [tctE] -> qseB (phosphorylation)
qseB => XBJ1_2974 [tctC]
glnD -> glnB
glnB -> glnL
glnL -> glnG (phosphorylation)
glnG => glnA
Nitrogen is linked to glnL (relation type not given)
yfhK -> the complex of yfhA + rpoN (phosphorylation)
the complex of cheA + tsr + cheW -> cheY; cheB (phosphorylation)
cheB -| tsr (demethylation)
cheR -> tsr (methylation)
flgM -| fliA

Genes:
phoR (XBJ1_1687): sensory histidine kinase in two-component regulatory system with PhoB, regulation of Pi uptake, senses Pi [K07636; EC 2.7.13.3]
phoB (XBJ1_1688): response regulator in two-component regulatory system with PhoR (or CreC), regulation of Pi uptake (OmpR family) [K07657]
pstS (XBJ1_0188): high-affinity phosphate transport protein (ABC superfamily, peri_bind) [K02040]
phoQ (XBJ1_2836): sensory histidine kinase in two-component regulatory system with PhoP, regulates gene expression at low [Mg+], senses Mg+ [K07637; EC 2.7.13.3]
phoP (XBJ1_2835): response regulator in two-component regulatory system with PhoQ, regulates gene expression at low [Mg+] (OmpR family) [K07660]
pagC (XBJ1_0486): Virulence membrane protein pagC precursor [K07804]
XBJ1_0187: EnvZ [K07638; EC 2.7.13.3]
ompR (XBJ1_0186): response regulator in two-component regulatory system with EnvZ, regulates ompF and ompC expression (OmpR family) [K07659]
ompN (XBJ1_0794): outer membrane pore protein N, non-specific [K09476]
ompN (XBJ1_1704): outer membrane pore protein N, non-specific [K09476]
cpxA (XBJ1_4312): sensory histidine kinase in two-component regulatory system with CpxR, regulates genes involved in folding/degrading periplasmic proteins, senses changes in the cell envelope [K07640; EC 2.7.13.3]
cpxR (XBJ1_4311): response regulator in two-component regulatory system with CpxA, regulates genes involved in folding/degrading periplasmic proteins (OmpR family) [K07662]
baeS (XBJ1_2733): sensory histidine kinase in two-component regulatory system wtih BaeR [K07642; EC 2.7.13.3]
baeR (XBJ1_2734): response regulator in two-component regulatory system with BaeS (OmpR family) [K07664]
mdtA (XBJ1_2730): membrane protein inolved in drug resistance [K07799]
mdtB (XBJ1_2731): multidrug transport protein (RND family) [K07788]
mdtC (XBJ1_2732): multidrug transport protein, outer membrane (RND family) [K07789]
arnB (XBJ1_2536): putative PLP-dependent aminotransferase [K07806; EC 2.6.1.87]
flhD (XBJ1_1917): transcriptional regulator of flagellar class II biosynthesis, anaerobic respiration and the Entner-Doudoroff pathway, tetramer with FlhC [K02403]
flhC (XBJ1_1918): transcriptional regulator of flagellar class II biosynthesis, anaerobic respiration and the Entner-Doudoroff pathway, tetramer with FlhD [K02402]
XBJ1_1995: Flagellin [K02406]
fliA (XBJ1_1996): sigma F (sigma 28) factor of RNA polymerase, transcription of late flagellar genes (class 3a and 3b operons) [K02405]
motA (XBJ1_1919): proton conductor component of motor, torque generator [K02556]
kdpD (XBJ1_1070): sensory histidine kinase in two-component regulatory system wtih KdpE, regulation of potassium translocation [K07646; EC 2.7.13.3]
kdpE (XBJ1_1071): response regulator in two-component regulatory system with KdpD, regulation of potassium translocation (OmpR family) [K07667]
kdpA (XBJ1_1067): P-type ATPase, high-affinity potassium transport system, A chain [K01546]
kdpB (XBJ1_1068): P-type ATPase, high-affinity potassium transport system, B chain, a phophatase-like domain [K01547; EC 7.2.2.6]
kdpC (XBJ1_1069): P-type ATPase, high-affinity potassium transport system, C chain [K01548]
arcB (XBJ1_3853): hybrid sensory histidine kinase in two-component regulatory system with ArcA, regulates respiration and fermentation, senses oxidized quinones [K07648; EC 2.7.13.3]
arcA (XBJ1_3517): response regulator in two-component regulatory system with ArcB (or CpxA), regulates respiratory and fermentative metabolism (OmpR family) [K07773]
XBJ1_2972: Sensor protein [K07649; EC 2.7.13.3]
qseB (XBJ1_2973): response regulator in two-component regulatory system with QseC, regulates flagella and motility by quorum sensing (OmpR family) [K07774]
XBJ1_2974: TctC protein [K07795]
dnaA (XBJ1_0001): DNA replication initiator protein, transcriptional regulator of replication and housekeeping genes [K02313]
XBJ1_0395: putative D-alanyl-D-alanine dipeptidase [K08641; EC 3.4.13.22]
sfcA (XBJ1_0940): NAD-linked malate dehydrogenase [K00027; EC 1.1.1.38]
XBJ1_2123: conserved hypothetical protein [K07673; EC 2.7.13.3]
narP (XBJ1_2592): response regulator in two-component regulatory system with NarQ (or NarX), regulates anaerobic respiratory gene expression [K07685]
frdA (XBJ1_0537): fumarate reductase, anaerobic, catalytic and NAD/flavoprotein subunit [K00244; EC 1.3.5.1]
frdB (XBJ1_0536): fumarate reductase, anaerobic, Fe-S subunit [K00245; EC 1.3.5.1]
frdC (XBJ1_0535): fumarate reductase, anaerobic, membrane anchor polypeptide [K00246]
frdD (XBJ1_0534): fumarate reductase, anaerobic, membrane anchor polypeptide [K00247]
uhpC (XBJ1_2121): membrane protein which senses glucose-6-phosphate, interacts with UhpB and UhpA, regulates uhpT expression [K07783]
uhpB (XBJ1_2122): sensory histidine kinase in two-component regulatory sytem with UhpA, regulates uhptT expression [K07675; EC 2.7.13.3]
uhpA (XBJ1_3090): response regulator (activator) in two-component regulatory system wtih UhpB, regulates uhpT expression (LuxR/UhpA family) [K07686]
uhpT (XBJ1_3089): hexose phosphate transport protein (MFS family) [K07784]
rcsF (XBJ1_0612): regulator in colanic acid synthesis; overexpression confers mucoid phenotype, increases capsule synthesis [K06080]
rcsC (XBJ1_0731): hybrid sensory histidine kinase in two-component regulatory system with RcsB and YojN, regulates capsule biosynthesis, cell division genes, OsmC expression [K07677; EC 2.7.13.3]
rcsD (XBJ1_0733): putative sensory histidine kinase (phosphotransfer intermediate) associated with the RcsBC two-component regulatory system [K07676; EC 2.7.13.3]
rcsB (XBJ1_0732): response regulator (positive) in two-component regulatory system with RcsC and YojN, regulates capsule biosynthesis, cell division genes, OsmC expression (LuxR/UhpA familiy) [K07687]
XBJ1_3656: Sensor protein BarA [K07678; EC 2.7.13.3]
uvrY (XBJ1_2676): putative regulator in two-component regulatory system with BarA (LuxR/UhpA familiy) [K07689]
csrA (XBJ1_3285): carbon storage regulator, post-translational activator of flhDC expression, regulates biofilm formation, RNA-binding [K03563]
ampC (XBJ1_3865): beta-lactamase/D-ala carboxypeptidase; penicillin resistance, penicillin-binding protein (PBP) [K01467; EC 3.5.2.6]
yraJ (XBJ1_0742): putative outer membrane protein [K07347]
yraJ (XBJ1_1945): putative outer membrane protein [K07347]
yraJ (XBJ1_2365): putative outer membrane protein [K07347]
glnD (XBJ1_0587): uridylyltransferase [K00990; EC 2.7.7.59]
glnB (XBJ1_3035): regulatory protein (P-II) for nitrogen assimilation by glutamine synthetase (ATase) [K04751]
glnL (XBJ1_0210): sensory kinase (soluble) in two-component regulatory system with GlnG, nitrogen regulation (nitrogen regulator II, NRII) [K07708; EC 2.7.13.3]
glnG (XBJ1_0209): response regulator in two-component regulatory system with GlnL, nitrogen regulation (EBP family) [K07712]
glnA (XBJ1_0211): glutamine synthetase [K01915; EC 6.3.1.2]
dctA (XBJ1_3648): citrate and C4-dicarboxylic acids transport protein (DAACS family) [K11103]
rpoN (XBJ1_3823): sigma N (sigma 54) factor of RNA polymerase [K03092]
yfhK (XBJ1_3039): putative sensory kinase in regulatory system [K07711; EC 2.7.13.3]
yfhA (XBJ1_3037): putative response regulator in two-component regulatory system (EBP family) [K07715]
cheR (XBJ1_1925): glutamate methyltransferase, chemotactic response regulator [K00575; EC 2.1.1.80]
tsr (XBJ1_1923): methyl-accepting chemotaxis protein I, serine sensor receptor [K05874]
tsr (XBJ1_1924): methyl-accepting chemotaxis protein I, serine sensor receptor [K05877]
cheW (XBJ1_1922): purine-binding chemotaxis protein; regulation [K03408]
cheA (XBJ1_1921): chemotactic sensory histidine kinase (soluble) in two-component regulatory system with CheB and CheY, senses chemotactic signal [K03407; EC 2.7.13.3]
cheY (XBJ1_1927): chemotactic response regulator in two-component regulatory system with CheA, transmits signals to FliM flagelllar motor component [K03413]
cheB (XBJ1_1926): chemotactic response regulator; methylesterase, in two-component regulatory system with CheA, regulates chemotactic response [K03412; EC 3.1.1.61, 3.5.1.44]
gltL (XBJ1_3205): glutamate/aspartate transport protein (ABC superfamily, atp_bind) [K10004; EC 7.4.2.1]
gltK (XBJ1_3204): glutamate/aspartate transport protein (ABC superfamily, membrane) [K10002]
gltJ (XBJ1_3203): glutamate/aspartate transport protein (ABC superfamily, membrane) [K10003]
gltI (XBJ1_3202): glutamate/aspartate transport protein (ABC superfamily, peri_bind) [K10001]
crp (XBJ1_4089): transcriptional regulator, cyclic AMP receptor protein (CAMP-binding family), interacts with RNAP [K10914]
yneH (XBJ1_3349): putative glutaminase/carboxypeptidase [K01425; EC 3.5.1.2]
cydA (XBJ1_1053): cytochrome d terminal oxidase, polypeptide subunit I [K00425; EC 7.1.1.7]
cioA (XBJ1_2126): ubiquinol oxidase subunit I, cyanide insensitive [K00425; EC 7.1.1.7]
cydB (XBJ1_1052): cytochrome d terminal oxidase, polypeptide subunit II [K00426; EC 7.1.1.7]
cioB (XBJ1_2125): ubiquinol oxidase subunit II, cyanide insensitive [K00426; EC 7.1.1.7]
XBJ1_1051: Protein ybgT [K00424; EC 7.1.1.7]
XBJ1_1092: RTX toxin ABC transporter (IM-ABC) protein RtxB [K12530]
XBJ1_1093: RTX toxin ABC transporter protein (MFP) RtxD [K12532]
XBJ1_1094: Putative RTX toxin secretion ATP-binding protein [K12531]
tolC (XBJ1_1814): outer membrane channel; tolerance to colicin E1, segregation of daughter chromosomes, role in organic solvent tolerance [K12340]
XBJ1_2410: putative Mcf protein (fragment) [K19615]
rffE (XBJ1_4176): UDP-N-acetyl glucosamine-2-epimerase [K01791; EC 5.1.3.14]
rffD (XBJ1_4175): UDP-N-acetyl-D-mannosaminuronic acid dehydrogenase [K02472; EC 1.1.1.336]
flgM (XBJ1_1948): anti-FliA (anti-sigma) factor; also known as RflB protein [K02398]
